Pathway: Vitamin B6 metabolism - Rhodococcus sp. DK17
KEGG pathway rhdk00750
Organism: Rhodococcus sp. DK17 (Prokaryotes > Bacteria > Actinomycetota > Rhodococcus)
Projected from a reference pathway through KEGG orthologs, so not all of it need apply to this organism.
Only part of this genome's gene assignments is listed here.
Class: Metabolism > Metabolism of cofactors and vitamins

Reactions:
* 2-Oxo-3-hydroxy-4-phosphobutanoate <=> O-Phospho-4-hydroxy-L-threonine. O-Phospho-4-hydroxy-L-threonine + 2-Oxoglutarate <=> 2-Oxo-3-hydroxy-4-phosphobutanoate + L-Glutamate (R05085, EC 2.6.1.52). Catalysed by phosphoserine aminotransferase: serC (PST05_25480).
* D-Ribose 5-phosphate + D-Glyceraldehyde 3-phosphate + L-Glutamine => Pyridoxal phosphate. D-Ribose 5-phosphate + D-Glyceraldehyde 3-phosphate + L-Glutamine <=> Pyridoxal phosphate + L-Glutamate + 3 H2O + Orthophosphate (R10089, EC 4.3.3.6). Catalysed by pyridoxal 5'-phosphate synthase pdxS subunit: pdxS (PST05_18290), pdxS (PST05_35010); pyridoxal 5'-phosphate synthase pdxT subunit: pdxT (PST05_35030).
* O-Phospho-4-hydroxy-L-threonine => 4-Hydroxy-L-threonine. O-Phospho-4-hydroxy-L-threonine + H2O <=> 4-Hydroxy-L-threonine + Orthophosphate (R05086, EC 4.2.3.1). Catalysed by threonine synthase: thrC (PST05_07605).

Modules complete in this genome:
* Pyridoxal phosphate biosynthesis, R5P + glyceraldehyde-3P + glutamine => pyridoxal-P (M00916)
